Aminosugar metabolism in Staphylococcus aureus subsp aureus VC40
Subsystem of AGORA2 Staphylococcus aureus subsp aureus VC40, a genome-scale metabolic model of Staphylococcus aureus subsp aureus VC40, version 2.01. It holds 13 reactions and 16 genes.

- N-acetylneuraminate -> N-acetyl-D-mannosamine + Pyruvate in the cytosol. N-Acetylneuraminate lyase (EC 4.1.3.3), encoded by SAVC_RS01390.
- N-acetyl-D-mannosamine + ATP -> N-acetyl-D-mannosamine 6-phosphate(2-) + ADP + H+ in the cytosol. N-Acetyl-D-Mannosamine Kinase (EC 2.7.1.60), encoded by SAVC_RS01395.
- N-acetyl-D-mannosamine 6-phosphate(2-) <-> N-acetyl-D-glucosamine 6-phosphate(2-) in the cytosol. N-acetylmannosamine 6-phosphate epimerase (EC 5.1.3.9), encoded by SAVC_RS01405.
- N-acetyl-D-glucosamine 6-phosphate(2-) + H2O -> Acetate + D-Glucosamine 6-phosphate in the cytosol. N-Acetylglucosamine-6-Phosphate Deacetylase (EC 3.5.1.25), encoded by SAVC_RS03380.
- D-Glucosamine 6-phosphate + H2O -> D-Fructose 6-phosphate + Ammonium in the cytosol. Glucosamine-6-Phosphate Deaminase (EC 3.5.99.6), encoded by SAVC_RS02655.
- D-Fructose 6-phosphate + L-glutamine -> D-Glucosamine 6-phosphate + L-glutamate in the cytosol. Glutamine-Fructose-6-Phosphate Transaminase (EC 2.6.1.16), encoded by 1028799.3.1912.peg.
- H2O + UDP-N-acetyl-alpha-D-glucosamine(2-) <-> N-acetyl-D-mannosamine + H+ + UDP in the cytosol. UDP-N-acetyl-D-glucosamine 2-epimerase (Hydrolysis) (EC 3.2.1.183, 5.1.3.14, 5.1.3.7), encoded by SAVC_RS00570 or SAVC_RS10285 or SAVC_RS00615.
- N-Acetyl-D-glucosamine 1-phosphate + H+ + UTP -> Diphosphate + UDP-N-acetyl-alpha-D-glucosamine(2-) in the cytosol. UDP-N-Acetylglucosamine Diphosphorylase (EC 2.7.7.23), encoded by 1028799.3.415_5_4.peg.
- UDP-N-acetyl-alpha-D-glucosamine(2-) <-> UDP-N-acetyl-D-mannosamine in the cytosol. UDP-N-acetylglucosamine 2-epimerase (EC 5.1.3.14), encoded by SAVC_RS00570 or SAVC_RS10285 or SAVC_RS00615.
- UDP-N-acetyl-D-mannosamine + Undecaprenyl diphospho N-acetyl-glucosamine <-> N-Acetyl-beta-D-mannosaminyl-1,4-N-acetyl-D- glucosaminyldiphosphoundecaprenol + H+ + UDP in the cytosol. beta-1,4-N-acetylmannosaminyltransferase (EC 2.4.1.187), encoded by SAVC_RS03035.
- H2O + 2 NAD+ + UDP-N-acetyl-D-mannosamine -> 3 H+ + 2 NADH + UDP-N-acetyl-D-mannosaminouronate in the cytosol. UDP-N-acetyl-D-mannosamine oxidoreductase (EC 1.1.1.336), encoded by SAVC_RS00610.
- UDP-N-acetyl-alpha-D-glucosamine(2-) <-> UDP-N-acetyl-D-galactosamine(2-) in the cytosol. UDP-N-Acetylglucosamine 4-Epimerase (EC 5.1.3.7), encoded by SAVC_RS00415 or SAVC_RS00605.
- Phosphoenolpyruvate + UDP-N-acetyl-alpha-D-glucosamine(2-) <-> phosphate + UDP-N-acetyl-3-O-(1-carboxyvinyl)-D-glucosamine in the cytosol. UDP-N-acetylglucosamine 1-carboxyvinyltransferase (EC 2.5.1.7), encoded by SAVC_RS10350 or SAVC_RS10225.